Porphyrin and chlorophyll metabolism in Eggerthella lenta
Subsystem of 84112.0 (lanl/friendlyNets), a genome-scale metabolic model of Eggerthella lenta. It holds 18 reactions and 4 genes.
The model file names no subsystems; reactions are grouped by the subsystem or pathway that their identifiers have in BiGG, VMH, KEGG or MetaCyc, so a group may be only a fragment of its pathway.

reaction | equation | compartment | EC | gene rule | PMID
rxn03535_c0: ATP:cob(I)yrinic acid-a,c-diamide Cobeta-adenosyltransferase | Cob(I)yrinate diamide + ATP + H+ -> Triphosphate + Adenosyl cobyrinate diamide | cytosol | 2.5.1.17 | BDF41902.1 | -
rxn06937_c0: L-Glutamate:tRNA(Glu) ligase (AMP-forming) | tRNA-Glu + ATP + L-Glutamate -> L-Glutamyl-tRNA-Glu + PPi + AMP + H+ | cytosol | 6.1.1.17, 6.1.1.24 | BDF41637.1 or BDF41637.1 | -
rxn05029_c0: ATP:cobinamide Cobeta-adenosyltransferase | Cobinamide + ATP + H+ -> Adenosyl cobinamide + Triphosphate | cytosol | 2.5.1.17 | BDF41902.1 | -
rxn03536_c0: Adenosyl cobinamide kinase | ATP + Adenosyl cobinamide -> Adenosyl cobinamide phosphate + ADP + H+ | cytosol | 2.7.1.156 | - | -
rxn03537_c0: Adenosyl cobinamide phosphate guanyltransferase | GTP + Adenosyl cobinamide phosphate -> Adenosylcobinamide-GDP + PPi + H+ | cytosol | 2.7.7.62 | - | -
rxn03538_c0: Adenosylcobalamin 5'-phosphate synthase | alpha-Ribazole + Adenosylcobinamide-GDP -> H+ + GMP + Calomide | cytosol | 2.7.8.26 | - | -
rxn01084_c0: ATP:cob(I)alamin Co-beta-adenosyltransferase | ATP + Cbl -> Calomide + Triphosphate | cytosol | 2.5.1.17 | BDF41902.1 | -
rxn00056_c0: Fe(II):oxygen oxidoreductase | O2 + 4 H+ + 4 Fe2+ -> 4 fe3 + 2 H2O | cytosol | 1.16.3.1 | BDF41950.1 | -
rxn00224_c0: protoheme ferro-lyase (protoporphyrin-forming) | Protoporphyrin + Fe2+ <-> Heme + 2 H+ | cytosol | 4.99.1.1 | BDF41406.1 | -
rxn00029_c0: 5-aminolevulinate hydro-lyase (adding 5-aminolevulinate and cyclizing; porphobilinogen-forming) | 2 5-Aminolevulinate -> 2 H2O + H+ + Porphobilinogen | cytosol | 4.2.1.24 | - | -
rxn00060_c0: porphobilinogen:(4-[2-carboxyethyl]-3-[carboxymethyl]pyrrol-2-yl)methyltransferase (hydrolysing) | 4 Porphobilinogen + H2O -> Hydroxymethylbilane + 4 NH3 | cytosol | 2.5.1.61, 4.3.1.8 | - | -
rxn02264_c0: Hydroxymethylbilane hydro-lyase(cyclizing) | Hydroxymethylbilane -> UroporphyrinogenIII + H2O | cytosol | 4.2.1.75 | - | -
rxn02287_c0: S-Adenosyl-L-methionine:uroporphyrin-III C-methyltransferase | 2 S-Adenosyl-L-methionine + UroporphyrinogenIII -> 2 S-Adenosyl-homocysteine + H+ + Precorrin 2 | cytosol | 2.1.1.107 | - | -
rxn02774_c0: S-Adenosyl-L-methionine:uroporphyrin-III C-methyltransferase | Precorrin 2 + NAD -> Sirohydrochlorin + NADH + 2 H+ | cytosol | 1.3.1.76 | - | -
rxn02056_c0: S-Adenosyl-L-methionine:uroporphyrin-III C-methyltransferase | Sirohydrochlorin + Fe2+ -> 2 H+ + Siroheme | cytosol | 4.99.1.4 | - | -
rxn02897_c0: Nicotinate-nucleotide:dimethylbenzimidazole phospho-D-ribosyltransferase | Nicotinate ribonucleotide + Dimethylbenzimidazole -> H+ + Niacin + alpha-Ribazole 5'-phosphate | cytosol | 2.4.2.21 | - | -
rxn03150_c0: alpha-ribazole 5-phosphate phosphatase | alpha-Ribazole 5'-phosphate + H2O -> alpha-Ribazole + Phosphate | cytosol | 3.1.3.73 | - | -
rxn15940_c0: 7(1)-hydroxychlorophyll-a:NADP+ oxidoreductase | 7(1)-Hydroxychlorophyll a + NADP -> Chlorophyll b + NADPH + H+ | cytosol | 1.1.1.294 | - | -